A KEGG organism pathway
Organism: Polynucleobacter necessarius (Prokaryotes > Bacteria > Betaproteobacteria > Polynucleobacter)
The steps and any description are KEGG's general ones. This genome's genes are matched to them by orthology.
Only part of this genome's gene assignments is listed here.

Reaction sequence 1
1. D-Fructose 6-phosphate + D-Glyceraldehyde 3-phosphate <=> D-Erythrose 4-phosphate + D-Xylulose 5-phosphate (R01067, EC 2.2.1.1). Catalysed by transketolase: Pnec_0249.
2. D-Erythrose 4-phosphate + D-Fructose 6-phosphate <=> Sedoheptulose 7-phosphate + D-Glyceraldehyde 3-phosphate. Sedoheptulose 7-phosphate + D-Glyceraldehyde 3-phosphate <=> D-Erythrose 4-phosphate + D-Fructose 6-phosphate (R08575, EC 2.2.1.2). Catalysed by transaldolase: Pnec_0685.
3. Sedoheptulose 7-phosphate + D-Glyceraldehyde 3-phosphate <=> D-Ribose 5-phosphate + D-Xylulose 5-phosphate (R01641, EC 2.2.1.1). Catalysed by transketolase: Pnec_0249.
4. D-Xylulose 5-phosphate <=> D-Ribulose 5-phosphate. D-Ribulose 5-phosphate <=> D-Xylulose 5-phosphate (R01529, EC 5.1.3.1). Catalysed by ribulose-phosphate 3-epimerase: Pnec_0163.
5. D-Ribulose 5-phosphate <=> D-Ribose 5-phosphate. D-Ribose 5-phosphate <=> D-Ribulose 5-phosphate (R01056, EC 5.3.1.6). Catalysed by ribose 5-phosphate isomerase A: Pnec_0686.

Reaction sequence 2 (genes listed for only part of it)
1. CO2 + D-Ribulose 1,5-bisphosphate <=> 3-Phospho-D-glycerate. Reaction R00024.
2. 3-Phospho-D-glycerate <=> 3-Phospho-D-glyceroyl phosphate. ATP + 3-Phospho-D-glycerate <=> ADP + 3-Phospho-D-glyceroyl phosphate (R01512, EC 2.7.2.3). Catalysed by phosphoglycerate kinase: Pnec_1532.
3. 3-Phospho-D-glyceroyl phosphate <=> D-Glyceraldehyde 3-phosphate. D-Glyceraldehyde 3-phosphate + Orthophosphate + NAD+ <=> 3-Phospho-D-glyceroyl phosphate + NADH + H+ (R01061, EC 1.2.1.12). Catalysed by glyceraldehyde 3-phosphate dehydrogenase (phosphorylating): Pnec_0250.
4. D-Glyceraldehyde 3-phosphate <=> Glycerone phosphate (R01015, EC 5.3.1.1). Catalysed by triosephosphate isomerase (TIM): Pnec_0819.
5. D-Glyceraldehyde 3-phosphate + Glycerone phosphate <=> D-Fructose 1,6-bisphosphate. D-Fructose 1,6-bisphosphate <=> Glycerone phosphate + D-Glyceraldehyde 3-phosphate (R01068, EC 4.1.2.13). Catalysed by fructose-bisphosphate aldolase, class II: Pnec_1530.
6. D-Fructose 1,6-bisphosphate <=> D-Fructose 6-phosphate. D-Fructose 1,6-bisphosphate + H2O <=> D-Fructose 6-phosphate + Orthophosphate (R00762, EC 3.1.3.11). Catalysed by fructose-1,6-bisphosphatase I: Pnec_1187.
7. D-Fructose 6-phosphate + D-Glyceraldehyde 3-phosphate <=> D-Erythrose 4-phosphate + D-Xylulose 5-phosphate. Reaction R01067 (Pnec_0249), as in step 1 of reaction sequence 1.
8. D-Erythrose 4-phosphate + Glycerone phosphate <=> Sedoheptulose 1,7-bisphosphate. Sedoheptulose 1,7-bisphosphate <=> Glycerone phosphate + D-Erythrose 4-phosphate (R01829, EC 4.1.2.13). Catalysed by fructose-bisphosphate aldolase, class II: Pnec_1530.
9. From the product of step 7: D-Erythrose 4-phosphate + D-Fructose 6-phosphate <=> Sedoheptulose 7-phosphate + D-Glyceraldehyde 3-phosphate. Reaction R08575 (Pnec_0685), as in step 2 of reaction sequence 1.
10. From the product of step 8: Sedoheptulose 1,7-bisphosphate <=> Sedoheptulose 7-phosphate. Reaction R01845.
11. Sedoheptulose 7-phosphate + D-Glyceraldehyde 3-phosphate <=> D-Ribose 5-phosphate + D-Xylulose 5-phosphate. Reaction R01641 (Pnec_0249), as in step 3 of reaction sequence 1.
12. D-Ribose 5-phosphate <=> D-Ribulose 5-phosphate. Reaction R01056 (Pnec_0686), as in step 5 of reaction sequence 1.
13. From the product of step 11: D-Xylulose 5-phosphate <=> D-Ribulose 5-phosphate. Reaction R01529 (Pnec_0163), as in step 4 of reaction sequence 1.
14. D-Ribulose 5-phosphate <=> D-Ribulose 1,5-bisphosphate. Reaction R01523.

Reaction sequence 3 (genes listed for only part of it)
1. beta-D-Glucose 6-phosphate <=> D-Glucono-1,5-lactone 6-phosphate. Reaction R02736 or R10907.
2. D-Glucono-1,5-lactone 6-phosphate <=> 6-Phospho-D-gluconate. Reaction R02035.
3. 6-Phospho-D-gluconate <=> D-Ribulose 5-phosphate. Reaction R01528 or R10221.
4. D-Ribulose 5-phosphate <=> D-Xylulose 5-phosphate. Reaction R01529 (Pnec_0163), as in step 4 of reaction sequence 1.
5. From the product of step 3: D-Ribulose 5-phosphate <=> D-Ribose 5-phosphate. Reaction R01056 (Pnec_0686), as in step 5 of reaction sequence 1.
6. D-Ribose 5-phosphate + D-Xylulose 5-phosphate <=> Sedoheptulose 7-phosphate + D-Glyceraldehyde 3-phosphate. Reaction R01641 (Pnec_0249), as in step 3 of reaction sequence 1.
7. Sedoheptulose 7-phosphate + D-Glyceraldehyde 3-phosphate <=> D-Erythrose 4-phosphate + D-Fructose 6-phosphate. Reaction R08575 (Pnec_0685), as in step 2 of reaction sequence 1.
8. D-Erythrose 4-phosphate + D-Xylulose 5-phosphate <=> D-Fructose 6-phosphate + D-Glyceraldehyde 3-phosphate. Reaction R01067 (Pnec_0249), as in step 1 of reaction sequence 1.
9. D-Fructose 6-phosphate <=> alpha-D-Glucose 6-phosphate. alpha-D-Glucose 6-phosphate <=> D-Fructose 6-phosphate (R13199, EC 5.3.1.9). Catalysed by glucose-6-phosphate isomerase: Pnec_0782.
10. alpha-D-Glucose 6-phosphate <=> beta-D-Glucose 6-phosphate (R02739, EC 5.3.1.9). Catalysed by glucose-6-phosphate isomerase: Pnec_0782.

Reaction sequence 4 (genes listed for only part of it)
1. S,S-Dimethyl-beta-propiothetin <=> 3-(Methylthio)propanoate. Reaction R10333.
2. 3-(Methylthio)propanoate <=> 3-(Methylthio)propanoyl-CoA. ATP + 3-(Methylthio)propanoate + CoA <=> AMP + Diphosphate + 3-(Methylthio)propanoyl-CoA (R10820, EC 6.2.1.44). Catalysed by 3-(methylthio)propionyl---CoA ligase: Pnec_1291.
3. 3-(Methylthio)propanoyl-CoA <=> 3-(Methylthio)acryloyl-CoA. 3-(Methylthio)propanoyl-CoA + Acceptor <=> 3-(Methylthio)acryloyl-CoA + Reduced acceptor (R11130, EC 1.3.99.41). Catalysed by 3-(methylsulfanyl)propanoyl-CoA dehydrogenase: Pnec_0962, Pnec_1288.
4. 3-(Methylthio)acryloyl-CoA <=> Methanethiol + Acetaldehyde. Reaction R10936.

Further reactions
- Acetyl-CoA <=> Malonyl-CoA. ATP + Acetyl-CoA + HCO3- <=> ADP + Orthophosphate + Malonyl-CoA (R00742, EC 6.4.1.2). Catalysed by acetyl-CoA carboxylase, biotin carboxylase subunit: Pnec_0229; acetyl-CoA carboxylase carboxyl transferase subunit alpha: Pnec_0978; acetyl-CoA carboxylase carboxyl transferase subunit beta: Pnec_1047; acetyl-CoA carboxylase biotin carboxyl carrier protein: Pnec_0230.
- 3-Hydroxypropionyl-CoA <=> Propenoyl-CoA. 3-Hydroxypropionyl-CoA <=> Propenoyl-CoA + H2O (R03045, EC 4.2.1.17). Catalysed by enoyl-CoA hydratase: Pnec_0166.
- Propanoyl-CoA <=> (S)-Methylmalonyl-CoA. ATP + Propanoyl-CoA + HCO3- <=> ADP + Orthophosphate + (S)-Methylmalonyl-CoA (R01859, EC 6.4.1.3). Catalysed by propionyl-CoA carboxylase alpha subunit: Pnec_0929; propionyl-CoA carboxylase beta subunit: Pnec_0930.
- (R)-Methylmalonyl-CoA <=> Succinyl-CoA (R00833, EC 5.4.99.2). Catalysed by methylmalonyl-CoA mutase: Pnec_0932.
- Succinate <=> Fumarate. Quinone + Succinate <=> Hydroquinone + Fumarate (R02164, EC 1.3.5.1). Catalysed by succinate dehydrogenase flavoprotein subunit: Pnec_1061; succinate dehydrogenase iron-sulfur subunit: Pnec_1060; succinate dehydrogenase cytochrome b subunit: Pnec_1063; succinate dehydrogenase membrane anchor subunit: Pnec_1062.
- Fumarate <=> (S)-Malate. (S)-Malate <=> Fumarate + H2O (R01082, EC 4.2.1.2). Catalysed by fumarate hydratase, class I: Pnec_0755.
- Crotonoyl-CoA <=> (S)-3-Hydroxybutanoyl-CoA. (S)-3-Hydroxybutanoyl-CoA <=> Crotonoyl-CoA + H2O (R03026, EC 4.2.1.17). Catalysed by enoyl-CoA hydratase: Pnec_0166.
- (S)-3-Hydroxybutanoyl-CoA <=> Acetoacetyl-CoA. (S)-3-Hydroxybutanoyl-CoA + NAD+ <=> Acetoacetyl-CoA + NADH + H+ (R01975, EC 1.1.1.35). Catalysed by 3-hydroxyacyl-CoA dehydrogenase: Pnec_0963.
- Acetoacetyl-CoA <=> Acetyl-CoA. 2 Acetyl-CoA <=> CoA + Acetoacetyl-CoA (R00238, EC 2.3.1.16, 2.3.1.9). Catalysed by acetyl-CoA C-acetyltransferase: Pnec_0914; acetyl-CoA acyltransferase: Pnec_0964.
- Oxaloacetate <=> (S)-Malate. (S)-Malate + NAD+ <=> Oxaloacetate + NADH + H+ (R00342, EC 1.1.1.37). Catalysed by malate dehydrogenase: Pnec_1065.
- Succinate <=> Succinyl-CoA. ATP + Succinate + CoA <=> ADP + Orthophosphate + Succinyl-CoA (R00405, EC 6.2.1.5). Catalysed by succinyl-CoA synthetase alpha subunit: Pnec_1546; succinyl-CoA synthetase beta subunit: Pnec_1547.
- 2-Oxoglutarate <=> Isocitrate. Isocitrate + NADP+ <=> 2-Oxoglutarate + CO2 + NADPH + H+ (R00267, EC 1.1.1.42). Catalysed by isocitrate dehydrogenase: Pnec_0369.
- Isocitrate <=> cis-Aconitate. Isocitrate <=> cis-Aconitate + H2O (R01900, EC 4.2.1.3). Catalysed by aconitate hydratase 2 / 2-methylisocitrate dehydratase: Pnec_0900.
- cis-Aconitate <=> Citrate. Citrate <=> cis-Aconitate + H2O (R01325, EC 4.2.1.3). Catalysed by aconitate hydratase 2 / 2-methylisocitrate dehydratase: Pnec_0900.
- Acetoacetyl-CoA <=> (R)-3-Hydroxybutanoyl-CoA. (R)-3-Hydroxybutanoyl-CoA + NADP+ <=> Acetoacetyl-CoA + NADPH + H+ (R01977, EC 1.1.1.36). Catalysed by acetoacetyl-CoA reductase: Pnec_0917, Pnec_0918.
- Oxaloacetate + Acetyl-CoA <=> Citrate. Citrate + CoA <=> Acetyl-CoA + H2O + Oxaloacetate (R00351, EC 2.3.3.1). Catalysed by citrate synthase: Pnec_1058.
- Isocitrate <=> Oxalosuccinate. Isocitrate + NADP+ <=> Oxalosuccinate + NADPH + H+ (R01899, EC 1.1.1.42). Catalysed by isocitrate dehydrogenase: Pnec_0369.
- Oxalosuccinate <=> 2-Oxoglutarate. Oxalosuccinate <=> 2-Oxoglutarate + CO2 (R00268, EC 1.1.1.42). Catalysed by isocitrate dehydrogenase: Pnec_0369.
- 5-Oxopentanoate <=> Glutarate. 5-Oxopentanoate + NAD+ + H2O <=> Glutarate + NADH + H+ (R02401, EC 1.2.1.20). Catalysed by succinate-semialdehyde dehydrogenase / glutarate-semialdehyde dehydrogenase: Pnec_0289.
- Glutaryl-CoA <=> Crotonoyl-CoA. Glutaryl-CoA + Electron-transferring flavoprotein <=> Crotonoyl-CoA + Reduced electron-transferring flavoprotein + CO2 (R02488, EC 1.3.8.6). Catalysed by glutaryl-CoA dehydrogenase: Pnec_1021.
- Glycine <=> L-Serine. 5,10-Methylenetetrahydrofolate + Glycine + H2O <=> Tetrahydrofolate + L-Serine (R00945, EC 2.1.2.1). Catalysed by glycine hydroxymethyltransferase: Pnec_0307.
- 2-Phospho-D-glycerate <=> Phosphoenolpyruvate. 2-Phospho-D-glycerate <=> Phosphoenolpyruvate + H2O (R00658, EC 4.2.1.11). Catalysed by enolase 1/2/3: Pnec_0897.
- 5-Carboxy-2-pentenoyl-CoA <=> (3S)-3-Hydroxyadipyl-CoA. 5-Carboxy-2-pentenoyl-CoA + H2O <=> (3S)-3-Hydroxyadipyl-CoA (R06942, EC 4.2.1.17). Catalysed by enoyl-CoA hydratase: Pnec_0166.
- (3S)-3-Hydroxyadipyl-CoA <=> 3-Oxoadipyl-CoA. (3S)-3-Hydroxyadipyl-CoA + NAD+ <=> 3-Oxoadipyl-CoA + NADH + H+ (R06941, EC 1.1.1.157). Catalysed by 3-hydroxybutyryl-CoA dehydrogenase: Pnec_1070.
- 3-Oxoadipyl-CoA <=> Succinyl-CoA. Succinyl-CoA + Acetyl-CoA <=> CoA + 3-Oxoadipyl-CoA (R00829, EC 2.3.1.16). Catalysed by acetyl-CoA acyltransferase: Pnec_0964.
- Acetate <=> Acetyl-CoA. ATP + Acetate + CoA <=> AMP + Diphosphate + Acetyl-CoA (R00235, EC 6.2.1.1). Catalysed by acetyl-CoA synthetase: Pnec_0756.
- 10-Formyltetrahydrofolate <=> 5,10-Methenyltetrahydrofolate. 5,10-Methenyltetrahydrofolate + H2O <=> 10-Formyltetrahydrofolate + H+ (R01655, EC 3.5.4.9). Catalysed by methylenetetrahydrofolate dehydrogenase (NADP+) / methenyltetrahydrofolate cyclohydrolase: Pnec_0703.
- 5,10-Methenyltetrahydrofolate <=> 5,10-Methylenetetrahydrofolate. 5,10-Methylenetetrahydrofolate + NADP+ <=> 5,10-Methenyltetrahydrofolate + NADPH (R01220, EC 1.5.1.5). Catalysed by methylenetetrahydrofolate dehydrogenase (NADP+) / methenyltetrahydrofolate cyclohydrolase: Pnec_0703.
- 5,10-Methylenetetrahydrofolate <=> 5-Methyltetrahydrofolate. 5-Methyltetrahydrofolate + NAD+ <=> 5,10-Methylenetetrahydrofolate + NADH + H+ (R07168, EC 1.5.1.54). Catalysed by methylenetetrahydrofolate reductase (NADH): Pnec_1717.
- (2R)-3-Sulfolactate <=> 3-Sulfopyruvate. (2R)-3-Sulfolactate + NAD+ <=> 3-Sulfopyruvate + NADH + H+ (R07136, EC 1.1.1.37). Catalysed by malate dehydrogenase: Pnec_1065.
- L-Aspartate <=> 4-Phospho-L-aspartate. ATP + L-Aspartate <=> ADP + 4-Phospho-L-aspartate (R00480, EC 2.7.2.4). Catalysed by aspartate kinase: Pnec_0976.
- 4-Phospho-L-aspartate <=> L-Aspartate 4-semialdehyde. L-Aspartate 4-semialdehyde + Orthophosphate + NADP+ <=> 4-Phospho-L-aspartate + NADPH + H+ (R02291, EC 1.2.1.11). Catalysed by aspartate-semialdehyde dehydrogenase: Pnec_1053.
- Sulfate <=> Adenylyl sulfate. ATP + Sulfate <=> Diphosphate + Adenylyl sulfate (R00529, EC 2.7.7.4). Catalysed by sulfate adenylyltransferase subunit 2: Pnec_0476.
- 3'-Phosphoadenylyl sulfate <=> Sulfite. Thioredoxin + 3'-Phosphoadenylyl sulfate <=> Thioredoxin disulfide + Sulfite + Adenosine 3',5'-bisphosphate (R02021, EC 1.8.4.8). Catalysed by phosphoadenosine phosphosulfate reductase: Pnec_0477.
- Thiosulfate <=> Sulfate. Thiosulfate + 5 H2O + 8 Ferricytochrome c <=> 2 Sulfate + 8 Ferrocytochrome c + 10 H+ (R10151). Catalysed by L-cysteine S-thiosulfotransferase: Pnec_1034; L-cysteine S-thiosulfotransferase: Pnec_1033; S-sulfosulfanyl-L-cysteine sulfohydrolase: Pnec_1032; sulfur-oxidizing protein SoxY: Pnec_1036; sulfur-oxidizing protein SoxZ: Pnec_1035.
- (Z)-But-2-ene-1,2,3-tricarboxylate <=> (2S,3R)-3-Hydroxybutane-1,2,3-tricarboxylate. (2S,3R)-3-Hydroxybutane-1,2,3-tricarboxylate <=> (Z)-But-2-ene-1,2,3-tricarboxylate + H2O (R04425, EC 4.2.1.99). Catalysed by aconitate hydratase 2 / 2-methylisocitrate dehydratase: Pnec_0900.
- Glycolate <=> Glyoxylate. Glycolate + Oxygen <=> Glyoxylate + Hydrogen peroxide (R00475, EC 1.1.3.15). Catalysed by glycolate dehydrogenase iron-sulfur subunit: Pnec_1500.
- Glycolate <=> Glyoxylate. Glycolate + Acceptor <=> Glyoxylate + Reduced acceptor (R00476, EC 1.1.99.14). Catalysed by glycolate dehydrogenase iron-sulfur subunit: Pnec_1500.
- Pyruvate <=> Phosphoenolpyruvate. ATP + Pyruvate <=> ADP + Phosphoenolpyruvate (R00200, EC 2.7.1.40). Catalysed by pyruvate kinase: Pnec_1531.
- Pyruvate <=> Acetyl-CoA. Pyruvate + CoA + NAD+ <=> Acetyl-CoA + CO2 + NADH + H+ (R00209, EC 1.2.1.104). Catalysed by pyruvate dehydrogenase E1 component: Pnec_1088; dihydrolipoyl dehydrogenase: Pnec_0996, Pnec_1086; pyruvate dehydrogenase E2 component (dihydrolipoyllysine-residue acetyltransferase): Pnec_1087.
- Succinate semialdehyde <=> Succinate. Succinate semialdehyde + NAD+ + H2O <=> Succinate + NADH + H+ (R00713, EC 1.2.1.16). Catalysed by succinate-semialdehyde dehydrogenase / glutarate-semialdehyde dehydrogenase: Pnec_0289.
- Succinate semialdehyde <=> Succinate. Succinate semialdehyde + NADP+ + H2O <=> Succinate + NADPH + H+ (R00714, EC 1.2.1.16, 1.2.1.79). Catalysed by succinate-semialdehyde dehydrogenase / glutarate-semialdehyde dehydrogenase: Pnec_0289.
- (S)-3-Hydroxybutanoyl-CoA <=> Acetoacetyl-CoA. (S)-3-Hydroxybutanoyl-CoA + NADP+ <=> Acetoacetyl-CoA + NADPH + H+ (R01976, EC 1.1.1.157). Catalysed by 3-hydroxybutyryl-CoA dehydrogenase: Pnec_1070.
- Oxaloacetate <=> Phosphoenolpyruvate. GTP + Oxaloacetate <=> GDP + Phosphoenolpyruvate + CO2 (R00431, EC 4.1.1.32). Catalysed by phosphoenolpyruvate carboxykinase (GTP): Pnec_1782.
- Oxaloacetate <=> Phosphoenolpyruvate. ITP + Oxaloacetate <=> IDP + Phosphoenolpyruvate + CO2 (R00726, EC 4.1.1.32). Catalysed by phosphoenolpyruvate carboxykinase (GTP): Pnec_1782.
- 2-Oxoglutarate <=> Succinyl-CoA. 2-Oxoglutarate + CoA + NAD+ <=> Succinyl-CoA + CO2 + NADH + H+ (R08549, EC 1.2.1.105). Catalysed by 2-oxoglutarate dehydrogenase E1 component: Pnec_0998; dihydrolipoyl dehydrogenase: Pnec_0996, Pnec_1086; 2-oxoglutarate dehydrogenase E2 component (dihydrolipoamide succinyltransferase): Pnec_0997.
- L-Glutamate <=> L-Glutamyl-tRNA(Glu). tRNA(Glu) + L-Glutamate + ATP <=> L-Glutamyl-tRNA(Glu) + Diphosphate + AMP (R05578, EC 6.1.1.17). Catalysed by glutamyl-tRNA synthetase: Pnec_0894.
- L-Glutamyl-tRNA(Glu) <=> (S)-4-Amino-5-oxopentanoate. L-Glutamyl-tRNA(Glu) + NADPH + H+ <=> (S)-4-Amino-5-oxopentanoate + tRNA(Glu) + NADP+ (R04109, EC 1.2.1.70). Catalysed by glutamyl-tRNA reductase: Pnec_0149.
- (S)-4-Amino-5-oxopentanoate <=> 5-Aminolevulinate. 5-Aminolevulinate <=> (S)-4-Amino-5-oxopentanoate (R02272, EC 5.4.3.8). Catalysed by glutamate-1-semialdehyde 2,1-aminomutase: Pnec_0261.
- 5-Aminolevulinate <=> Porphobilinogen. 2 5-Aminolevulinate <=> Porphobilinogen + 2 H2O (R00036, EC 4.2.1.24). Catalysed by porphobilinogen synthase: Pnec_0080.
- Porphobilinogen <=> Hydroxymethylbilane. 4 Porphobilinogen + H2O <=> Hydroxymethylbilane + 4 Ammonia (R00084, EC 2.5.1.61). Catalysed by hydroxymethylbilane synthase: Pnec_1200.
- Hydroxymethylbilane <=> Uroporphyrinogen III. Hydroxymethylbilane <=> Uroporphyrinogen III + H2O (R03165, EC 4.2.1.75). Catalysed by uroporphyrinogen-III synthase: Pnec_1199.
- D-Ribose 5-phosphate <=> 5-Phospho-alpha-D-ribose 1-diphosphate. ATP + D-Ribose 5-phosphate <=> AMP + 5-Phospho-alpha-D-ribose 1-diphosphate (R01049, EC 2.7.6.1). Catalysed by ribose-phosphate pyrophosphokinase: Pnec_1625.
- Hydrogen sulfide + O-Acetyl-L-serine <=> Acetate + L-Cysteine. O-Acetyl-L-serine + Hydrogen sulfide <=> L-Cysteine + Acetate (R00897, EC 2.5.1.47). Catalysed by cysteine synthase: Pnec_0484.
- L-Serine <=> 5,10-Methylenetetrahydromethanopterin. L-Serine + 5,6,7,8-Tetrahydromethanopterin <=> 5,10-Methylenetetrahydromethanopterin + Glycine + H2O (R09099, EC 2.1.2.1). Catalysed by glycine hydroxymethyltransferase: Pnec_0307.
- 2-Phospho-D-glycerate <=> 3-Phospho-D-glycerate (R01518, EC 5.4.2.11). Catalysed by 2,3-bisphosphoglycerate-dependent phosphoglycerate mutase: Pnec_1653.
- alpha-D-Glucose 6-phosphate <=> beta-D-Fructose 6-phosphate (R02740, EC 5.3.1.9). Catalysed by glucose-6-phosphate isomerase: Pnec_0782.
- Formate <=> CO2. Formate + NAD+ <=> H+ + CO2 + NADH (R00519, EC 1.17.1.9). Catalysed by formate dehydrogenase iron-sulfur subunit: Pnec_0564.
- L-Aspartate 4-semialdehyde <=> (2S,4S)-4-Hydroxy-2,3,4,5-tetrahydrodipicolinate. L-Aspartate 4-semialdehyde + Pyruvate <=> (2S,4S)-4-Hydroxy-2,3,4,5-tetrahydrodipicolinate + H2O (R10147, EC 4.3.3.7). Catalysed by 4-hydroxy-tetrahydrodipicolinate synthase: Pnec_0991.
- 3-Hydroxypimeloyl-CoA <=> 3-Oxopimeloyl-CoA. 3-Hydroxypimeloyl-CoA + NAD+ <=> 3-Oxopimeloyl-CoA + NADH + H+ (R05305, EC 1.1.1.35). Catalysed by 3-hydroxyacyl-CoA dehydrogenase: Pnec_0963.
- 3-Oxopimeloyl-CoA <=> Glutaryl-CoA. 3-Oxopimeloyl-CoA + CoA <=> Glutaryl-CoA + Acetyl-CoA (R05586, EC 2.3.1.16). Catalysed by acetyl-CoA acyltransferase: Pnec_0964.
- Ammonia <=> L-Glutamine. ATP + L-Glutamate + Ammonia <=> ADP + Orthophosphate + L-Glutamine (R00253, EC 6.3.1.2). Catalysed by glutamine synthetase: Pnec_0697.
- O-Succinyl-L-homoserine + Hydrogen sulfide <=> L-Homocysteine + Succinate (R01288, EC 2.5.1.-). Catalysed by O-succinylhomoserine sulfhydrylase: Pnec_1042.
- Thiosulfate <=> Sulfite. Thiosulfate + Cyanide ion <=> Sulfite + Thiocyanate (R01931, EC 2.8.1.1). Catalysed by thiosulfate/3-mercaptopyruvate sulfurtransferase: Pnec_1426.
- D-Glucose 1-phosphate <=> UDP-glucose. UTP + D-Glucose 1-phosphate <=> Diphosphate + UDP-glucose (R00289, EC 2.7.7.9). Catalysed by UTP--glucose-1-phosphate uridylyltransferase: Pnec_1435.
- UDP-glucose <=> UDP-glucuronate. UDP-glucose + H2O + 2 NAD+ <=> UDP-glucuronate + 2 NADH + 2 H+ (R00286, EC 1.1.1.22). Catalysed by UDPglucose 6-dehydrogenase: Pnec_1305.
- O-Phospho-L-serine <=> L-Serine. O-Phospho-L-serine + H2O <=> L-Serine + Orthophosphate (R00582, EC 3.1.3.3). Catalysed by phosphoserine phosphatase: Pnec_0913.
- D-Fructose 1-phosphate <=> Glycerone phosphate. D-Fructose 1-phosphate <=> Glycerone phosphate + D-Glyceraldehyde (R02568, EC 4.1.2.13). Catalysed by fructose-bisphosphate aldolase, class II: Pnec_1530.
- D-Glucose 1-phosphate <=> alpha-D-Glucose 6-phosphate (R00959, EC 5.4.2.2). Catalysed by phosphomannomutase / phosphoglucomutase: Pnec_0781.
- Pyridoxamine <=> Pyridoxal. Pyridoxamine + H2O + Oxygen <=> Pyridoxal + Ammonia + Hydrogen peroxide (R01710, EC 1.4.3.5). Catalysed by pyridoxamine 5'-phosphate oxidase: Pnec_1193.
- Pyridoxine <=> Pyridoxal. Pyridoxine + Oxygen <=> Pyridoxal + Hydrogen peroxide (R01711, EC 1.4.3.5). Catalysed by pyridoxamine 5'-phosphate oxidase: Pnec_1193.
- L-Homoserine <=> O-Phospho-L-homoserine. ATP + L-Homoserine <=> ADP + O-Phospho-L-homoserine (R01771, EC 2.7.1.39). Catalysed by homoserine kinase type II: Pnec_1431.
- O-Phospho-L-homoserine <=> L-Threonine. O-Phospho-L-homoserine + H2O <=> L-Threonine + Orthophosphate (R01466, EC 4.2.3.1). Catalysed by threonine synthase: Pnec_0446.
- L-Homoserine <=> L-Aspartate 4-semialdehyde. L-Homoserine + NAD+ <=> L-Aspartate 4-semialdehyde + NADH + H+ (R01773, EC 1.1.1.3). Catalysed by homoserine dehydrogenase: Pnec_0445.
- L-Homoserine <=> L-Aspartate 4-semialdehyde. L-Homoserine + NADP+ <=> L-Aspartate 4-semialdehyde + NADPH + H+ (R01775, EC 1.1.1.3). Catalysed by homoserine dehydrogenase: Pnec_0445.
- L-Homoserine <=> O-Succinyl-L-homoserine. Succinyl-CoA + L-Homoserine <=> CoA + O-Succinyl-L-homoserine (R01777, EC 2.3.1.46). Catalysed by homoserine O-acetyltransferase/O-succinyltransferase: Pnec_1728.
- N-Succinyl-LL-2,6-diaminoheptanedioate <=> LL-2,6-Diaminoheptanedioate. N-Succinyl-LL-2,6-diaminoheptanedioate + H2O <=> Succinate + LL-2,6-Diaminoheptanedioate (R02734, EC 3.5.1.18). Catalysed by succinyl-diaminopimelate desuccinylase: Pnec_0499.
- LL-2,6-Diaminoheptanedioate <=> meso-2,6-Diaminoheptanedioate (R02735, EC 5.1.1.7). Catalysed by diaminopimelate epimerase: Pnec_1723.
- meso-2,6-Diaminoheptanedioate <=> L-Lysine. meso-2,6-Diaminoheptanedioate <=> L-Lysine + CO2 (R00451, EC 4.1.1.20). Catalysed by diaminopimelate decarboxylase: Pnec_0083.
- 7-Methyl-3-oxo-6-octenoyl-CoA <=> 5-Methylhex-4-enoyl-CoA + Acetyl-CoA. 7-Methyl-3-oxo-6-octenoyl-CoA + CoA <=> 5-Methylhex-4-enoyl-CoA + Acetyl-CoA (R08091, EC 2.3.1.16). Catalysed by acetyl-CoA acyltransferase: Pnec_0964.
- (2E)-5-Methylhexa-2,4-dienoyl-CoA <=> 3-Hydroxy-5-methylhex-4-enoyl-CoA. (2E)-5-Methylhexa-2,4-dienoyl-CoA + H2O <=> 3-Hydroxy-5-methylhex-4-enoyl-CoA (R08093, EC 4.2.1.17). Catalysed by enoyl-CoA hydratase: Pnec_0166.
- 5-Methyl-3-oxo-4-hexenoyl-CoA <=> 3-Methylcrotonyl-CoA. 5-Methyl-3-oxo-4-hexenoyl-CoA + CoA <=> 3-Methylcrotonyl-CoA + Acetyl-CoA (R08095, EC 2.3.1.16). Catalysed by acetyl-CoA acyltransferase: Pnec_0964.
- O-Phospho-L-serine <=> 3-Phosphonooxypyruvate. O-Phospho-L-serine + 2-Oxoglutarate <=> 3-Phosphonooxypyruvate + L-Glutamate (R04173, EC 2.6.1.52). Catalysed by phosphoserine aminotransferase: Pnec_1314.
- 2,3,4,5-Tetrahydrodipicolinate <=> (2S,4S)-4-Hydroxy-2,3,4,5-tetrahydrodipicolinate. 2,3,4,5-Tetrahydrodipicolinate + NAD+ + H2O <=> (2S,4S)-4-Hydroxy-2,3,4,5-tetrahydrodipicolinate + NADH + H+ (R04198, EC 1.17.1.8). Catalysed by 4-hydroxy-tetrahydrodipicolinate reductase: Pnec_0253.
- 2,3,4,5-Tetrahydrodipicolinate <=> (2S,4S)-4-Hydroxy-2,3,4,5-tetrahydrodipicolinate. 2,3,4,5-Tetrahydrodipicolinate + NADP+ + H2O <=> (2S,4S)-4-Hydroxy-2,3,4,5-tetrahydrodipicolinate + NADPH + H+ (R04199, EC 1.17.1.8). Catalysed by 4-hydroxy-tetrahydrodipicolinate reductase: Pnec_0253.
- 2,3,4,5-Tetrahydrodipicolinate <=> N-Succinyl-2-L-amino-6-oxoheptanedioate. Succinyl-CoA + 2,3,4,5-Tetrahydrodipicolinate + H2O <=> CoA + N-Succinyl-2-L-amino-6-oxoheptanedioate (R04365, EC 2.3.1.117). Catalysed by 2,3,4,5-tetrahydropyridine-2,6-dicarboxylate N-succinyltransferase: Pnec_0500.
- N-Succinyl-LL-2,6-diaminoheptanedioate <=> N-Succinyl-2-L-amino-6-oxoheptanedioate. N-Succinyl-LL-2,6-diaminoheptanedioate + 2-Oxoglutarate <=> N-Succinyl-2-L-amino-6-oxoheptanedioate + L-Glutamate (R04475, EC 2.6.1.17). Catalysed by acetylornithine/N-succinyldiaminopimelate aminotransferase: Pnec_1443.
- Chloroacetic acid <=> Glycolate. Chloroacetic acid + H2O <=> Glycolate + Hydrochloric acid (R05287, EC 3.8.1.2). Catalysed by 2-haloacid dehalogenase: Pnec_1768.
- Benzoylacetyl-CoA <=> Benzoyl-CoA. Benzoylacetyl-CoA + CoA <=> Benzoyl-CoA + Acetyl-CoA (R05506, EC 2.3.1.16). Catalysed by acetyl-CoA acyltransferase: Pnec_0964.
- Trinitrotoluene <=> 4-Hydroxylamino-2,6-dinitrotoluene. Trinitrotoluene + 2 NADPH + 2 H+ <=> 4-Hydroxylamino-2,6-dinitrotoluene + 2 NADP+ + H2O (R08014, EC 1.-.-.-). Catalysed by N-ethylmaleimide reductase: Pnec_0578.
- Trinitrotoluene <=> 4-Hydroxylamino-2,6-dinitrotoluene. Trinitrotoluene + 2 NADH + 2 H+ <=> 4-Hydroxylamino-2,6-dinitrotoluene + 2 NAD+ + H2O (R08017, EC 1.-.-.-). Catalysed by N-ethylmaleimide reductase: Pnec_0578.
- Trinitrotoluene <=> 2-Hydroxylamino-4,6-dinitrotoluene. Trinitrotoluene + 2 NADH + 2 H+ <=> 2-Hydroxylamino-4,6-dinitrotoluene + 2 NAD+ + H2O (R08042, EC 1.-.-.-). Catalysed by N-ethylmaleimide reductase: Pnec_0578.
- 3,24-Dioxocholest-4-en-26-oyl-CoA <=> 3-Oxochol-4-en-24-oyl-CoA. 3,24-Dioxocholest-4-en-26-oyl-CoA + CoA <=> 3-Oxochol-4-en-24-oyl-CoA + Propanoyl-CoA (R13467, EC 2.3.1.16). Catalysed by acetyl-CoA acyltransferase: Pnec_0964.
- 3,22-Dioxochol-4-en-24-oyl-CoA <=> 3-Oxopregnene-20-carboxyl-CoA. 3,22-Dioxochol-4-en-24-oyl-CoA + CoA <=> 3-Oxopregnene-20-carboxyl-CoA + Acetyl-CoA (R13471, EC 2.3.1.16). Catalysed by acetyl-CoA acyltransferase: Pnec_0964.
- 3-[(3aS,4S,5R,7aS)-5-Hydroxy-7a-methyl-1-oxooctahydro-1H-inden-4-yl]-3-oxopropanoyl-CoA <=> (3aS,4S,5R,7aS)-5-Hydroxy-7a-methyl-1-oxooctahydro-1H-indene-4-carboxyl-CoA + Acetyl-CoA. 3-[(3aS,4S,5R,7aS)-5-Hydroxy-7a-methyl-1-oxooctahydro-1H-inden-4-yl]-3-oxopropanoyl-CoA + CoA <=> (3aS,4S,5R,7aS)-5-Hydroxy-7a-methyl-1-oxooctahydro-1H-indene-4-carboxyl-CoA + Acetyl-CoA (R13479, EC 2.3.1.16). Catalysed by acetyl-CoA acyltransferase: Pnec_0964.
- 9-Carboxy-6-methyl-3,7-dioxononanoyl-CoA <=> 7-Carboxy-4-methyl-5-oxoheptanoyl-CoA. 9-Carboxy-6-methyl-3,7-dioxononanoyl-CoA + CoA <=> 7-Carboxy-4-methyl-5-oxoheptanoyl-CoA + Acetyl-CoA (R13483, EC 2.3.1.16). Catalysed by acetyl-CoA acyltransferase: Pnec_0964.

Other genes on the map
- Pnec_0474: ferredoxin, 2Fe-2S [K04755]

This pathway is Microbial metabolism in diverse environments - Polynucleobacter necessarius.
KEGG pathway pne01120
Class: Pathway map

Modules complete in this genome
- Pentose phosphate pathway, non-oxidative phase, fructose-6P => ribose-5P (M00007)
- Sulfur oxidation, SOX system, thiosulfate => sulfate (M00595)
